L-arginine biosynthesis I (via L-ornithine) in Bifidobacterium adolescentis ATCC 15703
Subsystem of Generated by homology with MetaCyc database (JunGeng/Microbiota-D3), a genome-scale metabolic model of Bifidobacterium adolescentis ATCC 15703. It holds 4 reactions and 5 genes.

reaction | equation | compartment | EC | gene rule | PMID
carbamoyl phosphate synthase;carbamoyl-phosphate synthetase;carbamoyl phosphate synthetase;glutamine-dependent carbamoyl-phosphate synthase;carbamoyl-phosphate synthase (glutamine-hydrolysing) | 2 ATP + L-glutamine + hydrogencarbonate + H2O => 2 ADP + carbamoyl phosphate + L-glutamate + 2 H+ + phosphate | system | 6.3.5.5 | carB or WP_113736324.1 | -
L-ornithine carbamoyltransferase;ornithine carbamoyltransferase, catabolic | carbamoyl phosphate + L-ornithine <=> L-citrulline + H+ + phosphate | system | 2.1.3.3 | argF | -
arginosuccinate synthetase;argininosuccinate synthase | ATP + L-aspartate + L-citrulline => AMP + L-arginino-succinate + diphosphate + H+ | system | 6.3.4.5 | WP_021913342.1 | -
argininosuccinate lyase;argininosuccinase | L-arginino-succinate <=> L-arginine + fumarate | system | 4.3.2.1 | argH | -

Genes: WP_021913342.1, argH, carB, WP_113736324.1, argF